One subsystem of KBase model GCF_000341385.1, a genome-scale metabolic model of Bartonella vinsonii subsp. berkhoffii str. Winnie: 29 reactions and 11 genes.
The model file names no subsystems; reactions are grouped by the subsystem or pathway that their identifiers have in BiGG, VMH, KEGG or MetaCyc, so a group may be only a fragment of its pathway.

reaction | equation | compartment | EC | gene rule | PMID
biotin-carboxyl-carrier-protein:carbon-dioxide ligase (ADP-forming) | ATP + H2CO3 + Holo-[carboxylase] ⇌ ADP + Phosphate + H+ + Carboxybiotin-carboxyl-carrier protein | cytosol | 6.3.4.14 | BVWIN_RS03540 and BVWIN_RS03545 | -
Dodecanoyl-[acyl-carrier protein]:malonyl-CoA C-acyltransferase(decarboxylating, oxoacyl- and enoyl-reducing) | NADH + 2 H+ + (2E)-Dodecenoyl-[acp] → NAD + Dodecanoyl-ACP | cytosol | 1.3.1.9, 2.3.1.86 | BVWIN_RS01685 and BVWIN_RS00590 | -
dodecanoyl-[acyl-carrier-protein]:malonyl-[acyl-carrier-protein] C-acyltransferase (decarboxylating) | Dodecanoyl-ACP + Malonyl-acyl-carrierprotein- → CO2 + 3-oxotetradecanoyl-acp + ACP | cytosol | 2.3.1.179, 2.3.1.180, 2.3.1.41 | (BVWIN_RS04260 and BVWIN_RS04360 and BVWIN_RS02450) or BVWIN_RS00595 | -
(3R)-3-Hydroxytetradecanoyl-[acyl-carrier-protein]:NADP+ oxidoreductase | NADP + HMA ⇌ NADPH + 3-oxotetradecanoyl-acp | cytosol | 1.1.1.100, 2.3.1.85, 2.3.1.86 | BVWIN_RS02440 | -
[Acyl-carrier-protein] acetyltransferase | CoA + H+ + hexadecanoyl-acp ⇌ Palmitoyl-CoA + ACP | cytosol | - | BVWIN_RS02435 | -
Malonyl-CoA:[acyl-carrier-protein] S-malonyltransferase | H+ + Malonyl-CoA + ACP ⇌ CoA + Malonyl-acyl-carrierprotein- | cytosol | 2.3.1.39, 2.3.1.85, 2.3.1.86 | BVWIN_RS02435 | -
butyryl-[acyl-carrier protein]:malonyl-[acyl-carrier-protein] C-acyltransferase (decarboxylating) | Butyryl-ACP + Malonyl-acyl-carrierprotein- → CO2 + 3-Oxohexanoyl-[acp] + ACP | cytosol | 2.3.1.179, 2.3.1.180, 2.3.1.41 | (BVWIN_RS04260 and BVWIN_RS04360 and BVWIN_RS02450) or BVWIN_RS00595 | -
(3R)-3-Hydroxyhexanoyl-[acyl-carrier-protein]:NADP+ oxidoreductase | NADP + D-3-Hydroxyhexanoyl-[acp] ⇌ NADPH + 3-Oxohexanoyl-[acp] | cytosol | 1.1.1.100, 2.3.1.85, 2.3.1.86 | BVWIN_RS02440 | -
acetyl-CoA:[acyl-carrier-protein] S-acetyltransferase | Acetyl-CoA + ACP ⇌ CoA + Acetyl-ACP | cytosol | 2.3.1.179, 2.3.1.180, 2.3.1.38 | BVWIN_RS04260 and BVWIN_RS04360 and BVWIN_RS02450 | -
Acyl-[acyl-carrier-protein]:malonyl-[acyl-carrier-protein] C-acyltransferase (decarboxylating) | Malonyl-acyl-carrierprotein- + Acetyl-ACP → CO2 + Acetoacetyl-ACP + ACP | cytosol | 2.3.1.179, 2.3.1.180, 2.3.1.41 | (BVWIN_RS04260 and BVWIN_RS04360 and BVWIN_RS02450) or BVWIN_RS00595 | -
(3R)-3-Hydroxybutanoyl-[acyl-carrier protein]:NADP+ oxidoreductase | NADP + (R)-3-Hydroxybutanoyl-[acyl-carrier protein] ⇌ NADPH + Acetoacetyl-ACP | cytosol | 1.1.1.100, 2.3.1.85, 2.3.1.86 | BVWIN_RS02440 | -
fatty-acyl-ACP synthase (n-C14:0ACP), mitochondrial | H2O + 2 NADP + CO2 + Myristoyl-ACP + ACP → 2 NADPH + 2 H+ + Dodecanoyl-ACP + Malonyl-acyl-carrierprotein- | cytosol | - | - | -
hexanoyl-[acyl-carrier protein]:malonyl-[acyl-carrier-protein] C-acyltransferase (decarboxylating) | H+ + Hexanoyl-ACP + Malonyl-acyl-carrierprotein- → CO2 + 3-oxooctanoyl-acp + ACP | cytosol | 2.3.1.179, 2.3.1.180, 2.3.1.41 | (BVWIN_RS04260 and BVWIN_RS04360 and BVWIN_RS02450) or BVWIN_RS00595 | -
(3R)-3-Hydroxyoctanoyl-[acyl-carrier-protein]:NADP+ oxidoreductase | NADP + (R)-3-Hydroxyoctanoyl-[acyl-carrier protein] ⇌ NADPH + H+ + 3-oxooctanoyl-acp | cytosol | 1.1.1.100, 2.3.1.85, 2.3.1.86 | BVWIN_RS02440 | -
Decanoyl-[acyl-carrier protein]:malonyl-[acyl-carrier-protein] C-acyltransferase (decarboxylating) | Decanoyl-ACP + Malonyl-acyl-carrierprotein- → CO2 + 3-oxododecanoyl-acp + ACP | cytosol | 2.3.1.179, 2.3.1.180, 2.3.1.41 | (BVWIN_RS04260 and BVWIN_RS04360 and BVWIN_RS02450) or BVWIN_RS00595 | -
(3R)-3-Hydroxydodecanoyl-[acyl-carrier-protein]:NADP+ oxidoreductase | NADP + D-3-Hydroxydodecanoyl-[acp] ⇌ NADPH + 3-oxododecanoyl-acp | cytosol | 1.1.1.100, 2.3.1.85, 2.3.1.86 | BVWIN_RS02440 | -
Tetradecanoyl-[acyl-carrier protein]:malonyl-[acyl-carrier-protein] C-acyltransferase (decarboxylating) | Myristoyl-ACP + Malonyl-acyl-carrierprotein- → CO2 + 3-oxohexadecanoyl-acp + ACP | cytosol | 2.3.1.179, 2.3.1.180, 2.3.1.41 | (BVWIN_RS04260 and BVWIN_RS04360 and BVWIN_RS02450) or BVWIN_RS00595 | -
(3R)-3-Hydroxypalmitoyl-[acyl-carrier-protein]:NADP+ oxidoreductase | NADP + R-3-hydroxypalmitoyl-acyl-carrierprotein- ⇌ NADPH + 3-oxohexadecanoyl-acp | cytosol | 1.1.1.100, 2.3.1.85, 2.3.1.86 | BVWIN_RS02440 | -
Octanoyl-[acyl-carrier protein]:malonyl-[acyl-carrier-protein] C-acyltransferase (decarboxylating) | Octanoyl-ACP + Malonyl-acyl-carrierprotein- → CO2 + 3-oxodecanoyl-acp + ACP | cytosol | 2.3.1.179, 2.3.1.180, 2.3.1.41 | (BVWIN_RS04260 and BVWIN_RS04360 and BVWIN_RS02450) or BVWIN_RS00595 | -
(3R)-3-Hydroxydecanoyl-[acyl-carrier-protein]:NADP+ oxidoreductase | NADP + (R)-3-Hydroxydecanoyl-[acyl-carrier protein] ⇌ NADPH + H+ + 3-oxodecanoyl-acp | cytosol | 1.1.1.100, 2.3.1.85, 2.3.1.86 | BVWIN_RS02440 | -
Decanoyl-[acyl-carrier protein]:malonyl-CoA C-acyltransferase(decarboxylating, oxoacyl- and enoyl-reducing) | NADH + 2 H+ + (2E)-Decenoyl-[acp] → NAD + Decanoyl-ACP | cytosol | 1.3.1.9, 2.3.1.86 | BVWIN_RS01685 and BVWIN_RS00590 | -
Butyryl-[acyl-carrier protein]:malonyl-CoA C-acyltransferase(decarboxylating, oxoacyl- and enoyl-reducing) | NADH + 2 H+ + But-2-enoyl-[acyl-carrier protein] → NAD + Butyryl-ACP | cytosol | 1.3.1.9, 2.3.1.86 | BVWIN_RS01685 and BVWIN_RS00590 | -
rxn07579 | NADH + H+ + (2E)-Octadecenoyl-[acp] ⇌ NAD + Stearoyl-[acyl-carrier protein] | cytosol | 1.3.1.-, 1.3.1.9 | BVWIN_RS01685 and BVWIN_RS00590 | -
fatty-acid--CoA ligase (hexadecenoate), peroxisomal | ATP + CoA + hexadecenoate → PPi + AMP + Hexadecenoyl-CoA | cytosol | - | BVWIN_RS06905 | -
Octanoyl-[acyl-carrier protein]:malonyl-CoA C-acyltransferase(decarboxylating, oxoacyl- and enoyl-reducing) | NADH + H+ + (2E)-Octenoyl-[acp] → NAD + Octanoyl-ACP | cytosol | 1.3.1.9, 2.3.1.86 | BVWIN_RS01685 and BVWIN_RS00590 | -
Palmitate:CoA ligase (AMP-forming) | ATP + CoA + Palmitate → PPi + AMP + H+ + Palmitoyl-CoA | cytosol | 6.2.1.3 | BVWIN_RS06905 | -
Hexadecanoyl-[acyl-carrier protein]:malonyl-CoA C-acyltransferase(decarboxylating, oxoacyl- and enoyl-reducing) | NADH + H+ + (2E)-Hexadecenoyl-[acp] → NAD + hexadecanoyl-acp | cytosol | 1.3.1.9, 2.3.1.86 | BVWIN_RS01685 and BVWIN_RS00590 | -
Tetradecanoyl-[acyl-carrier protein]:malonyl-CoA C-acyltransferase(decarboxylating, oxoacyl- and enoyl-reducing) | NADH + 2 H+ + (2E)-Tetradecenoyl-[acp] → NAD + Myristoyl-ACP | cytosol | 1.3.1.9, 2.3.1.86 | BVWIN_RS01685 and BVWIN_RS00590 | -
Hexanoyl-[acyl-carrier protein]:malonyl-CoA C-acyltransferase(decarboxylating, oxoacyl- and enoyl-reducing) | NADH + H+ + (2E)-Hexenoyl-[acp] → NAD + Hexanoyl-ACP | cytosol | 1.3.1.9, 2.3.1.86 | BVWIN_RS01685 and BVWIN_RS00590 | -

Genes: BVWIN_RS04260, BVWIN_RS04360, BVWIN_RS02450, BVWIN_RS00595, BVWIN_RS03540, BVWIN_RS03545, BVWIN_RS01685, BVWIN_RS00590, BVWIN_RS02435, BVWIN_RS02440, BVWIN_RS06905

Subsystem: Fatty acid biosynthesis